SRR9206366.asm1 (Gibbons-Lab/2021_microbiome_course_data): Methionine Metabolism
Organism: an organism or community that the file does not name
23 reactions and 12 genes.
The model file names no subsystems; reactions are grouped by the subsystem or pathway that their identifiers have in BiGG, VMH, KEGG or MetaCyc, so a group may be only a fragment of its pathway.

- Acetyl-CoA + L-Homoserine -> O Acetyl L homoserine + CoA in the cytosol. Homoserine O trans acetylase (EC 2.3.1.31), encoded by k141_61_100 or k141_61_99. Rhea 13701, 13702; KEGG R01776; MetaNetX MNXR100736.
- O Acetyl L homoserine + Methanethiol -> Acetate + H+ + L-Methionine in the cytosol. O acetylhomoserine  thiol  lyase (EC 2.5.1.49), encoded by k141_61_100 or (k141_1_103 and k141_61_100). Rhea 10048, 10049; KEGG R00651; MetaNetX MNXR95634.
- Acetate + H+ + L-Homocysteine + Sulfite + Oxidized thioredoxin -> O Acetyl L homoserine + Reduced thioredoxin + Thiosulfate in the cytosol. HCYSS2, encoded by k141_61_100.
- O Acetyl L homoserine + Hydrogen sulfide -> Acetate + H+ + L-Homocysteine in the cytosol. O acetylhomoserine  thiol  lyase (EC 2.5.1.49), encoded by k141_61_100. Rhea 27822, 27823; KEGG R01287; MetaNetX MNXR95631.
- O Acetyl L homoserine + L-Cysteine <-> Acetate + L-Cystathionine + H+ in the cytosol. Metb1 (rev) (EC 2.5.1.48), encoded by k141_61_100. Rhea 30931, 30932; KEGG R03217; MetaNetX MNXR95637.
- L-Cystathionine + H2O -> 2-Oxobutanoate + L-Cysteine + Ammonium in the cytosol. Cystathionine g lyase (EC 4.4.1.1), encoded by k141_61_100. Rhea 14005, 14006; KEGG R01001; MetaNetX MNXR97012.
- L-Cysteine + O-Succinyl-L-homoserine -> L-Cystathionine + H+ + Succinate in the cytosol. O-succinylhomoserine lyase (L-cysteine) (EC 2.5.1.48), encoded by k141_61_100. Rhea 20397, 20398; KEGG R03260; MetaNetX MNXR104380.
- L-Cystathionine + H2O -> L-Homocysteine + Ammonium + Pyruvate in the cytosol. Cystathionine b-lyase (EC 4.4.1.8), encoded by k141_54_24 or k141_61_100. Rhea 13965, 13966; KEGG R01286; MetaNetX MNXR96469.
- S-Adenosyl-L-homocysteine + H2O <-> Adenosine + L-Homocysteine in the cytosol. Adenosylhomocysteinase (EC 3.3.1.1), encoded by k141_43_76. Rhea 21708, 21709; KEGG R00192; MetaNetX MNXR95492.
- L-Homocysteine + L-Serine -> L-Cystathionine + H2O in the cytosol. Cystathionine beta synthase (EC 4.2.1.22), encoded by k141_1_103. Rhea 10112, 10113; KEGG R01290; MetaNetX MNXR97019.
- S-Adenosyl-L-methionine + L-Homocysteine -> S-Adenosyl-L-homocysteine + H+ + L-Methionine in the cytosol. Homocysteine S-methyltransferase (EC 2.1.1.10), encoded by k141_41_140 or k141_50_56. Rhea 21820, 21821; KEGG R00650; MetaNetX MNXR100577.
- S-Adenosyl-L-methionine + Cytosine <-> 5-Methylcytosine + S-Adenosyl-L-homocysteine + H+ in the cytosol. Cytosine 5 methyltransferase (EC 2.1.1.37), encoded by k141_61_130. MetaNetX MNXR97062.
- ATP + H2O + L-Methionine -> S-Adenosyl-L-methionine + Phosphate + Diphosphate in the cytosol. Methionine adenosyltransferase (EC 2.5.1.6), encoded by k141_44_42. Rhea 21080, 21081; KEGG R00177; MetaNetX MNXR101407.
- H2O + L-Methionine -> 2-Oxobutanoate + Methanethiol + Ammonium in the cytosol. Methionine g lyase (EC 4.4.1.11), encoded by k141_61_100. Rhea 23800, 23801; KEGG R00654; MetaNetX MNXR101474.
- Hydrogen peroxide + L-Methionine -> H2O + L-Methionine Sulfoxide in the cytosol. Methionine oxidation (spontaneous), spontaneous (no gene). MetaNetX MNXR101479.
- L-Methionine Sulfoxide + Reduced thioredoxin -> H2O + L-Methionine + Oxidized thioredoxin in the cytosol. L-methionine-S-oxide reductase (EC 1.8.4.13, 1.8.4.14), encoded by k141_54_17 or k141_61_190 or (k141_54_17 and k141_61_190). KEGG R02025; MetaNetX MNXR101484.
- Hydrogen peroxide + L-Methionine -> H2O + L-methionine-R-sulfoxide in the cytosol. Methionine oxidation 2 (spontaneous), spontaneous (no gene). MetaNetX MNXR138590.
- L-methionine-R-sulfoxide + Reduced thioredoxin -> H2O + L-Methionine + Oxidized thioredoxin in the cytosol. L-methionine-R-sulfoxide reductase (EC 1.8.4.14), encoded by k141_54_17 or k141_61_190 or (k141_54_17 and k141_61_190). KEGG R07608; MetaNetX MNXR138594.
- L-Homocysteine + 5 Methyltetrahydropteroyltri L glutamate C25H36N8O12 <-> Tetrahydropteroyltri L glutamate C24H34N8O12 + L-Methionine in the cytosol. MS_1, encoded by k141_54_58.
- 5-Methyltetrahydrofolate + L-Homocysteine -> H+ + L-Methionine + 5,6,7,8-Tetrahydrofolate in the cytosol. Methionine synthase (EC 2.1.1.13), encoded by k141_41_140. Rhea 11172, 11173; KEGG R00946; MetaNetX MNXR101481.
- Hydrogen sulfide + O-Succinyl-L-homoserine <-> L-Homocysteine + Succinate + H+ in the cytosol. O succinylhomoserine lyase  H2S (EC 2.5.1.-, 2.5.1.48), encoded by k141_61_100. Rhea 27826, 27827; KEGG R01288; MetaNetX MNXR104382.
- Hydrogen sulfide + O-Succinyl-L-homoserine <-> H+ + L-Homocysteine + Succinate in the cytosol. O-succinylhomoserine lyase (H2S) (EC 2.5.1.-, 2.5.1.48), encoded by k141_61_100. Rhea 27826, 27827; KEGG R01288; MetaNetX MNXR104382.
- H2O + O-Succinyl-L-homoserine -> 2-Oxobutanoate + H+ + Ammonium + Succinate in the cytosol. O succinylhomoserine lyase  elimination   reversible (EC 2.5.1.48, 4.2.99.9), encoded by k141_61_100. KEGG R00999; MetaNetX MNXR104384.

Genes: k141_43_76, k141_61_100, k141_1_103, k141_54_24, k141_61_130, k141_41_140, k141_50_56, k141_61_99, k141_44_42, k141_54_17, k141_61_190, k141_54_58